Murein Recycling in Escherichia coli str. K-12 substr. MG1655
Subsystem of thr_o2 (SBRG/MetPath), a genome-scale metabolic model of Escherichia coli str. K-12 substr. MG1655. It holds 38 reactions and 29 genes.

reaction | equation | compartment | EC | gene rule | PMID
ALAALAD: D-alanine-D-alanine dipeptidase | D-Alanyl-D-alanine + H2O -> 2 D-Alanine | cytosol | 3.4.13.22 | ddpX [b1488] | -
MDDEP2pp: Murein D,D-endopeptidase (murein3px4p) (periplasm) | H2O + Two disacharide linked murein units, tripeptide crosslinked tetrapeptide (A2pm->D-ala) (middle of chain) -> Two linked disacharide tetrapeptide and tripeptide murein units (uncrosslinked, middle of chain) | periplasm | - | dacB [b3182] or mepA [b2328] or pbpG [b2134] | -
MLTGY2pp: Murein lytic transglycosylase (murein4p3p) (periplasm) | Two linked disacharide tetrapeptide and tripeptide murein units (uncrosslinked, middle of chain) -> N-Acetyl-D-glucosamine(anhydrous)N-Acetylmuramyl-tripeptide + N-Acetyl-D-glucosamine(anhydrous)N-Acetylmuramyl-tetrapeptide | periplasm | - | emtA [b1193] or mltF [b2558] or mltC [b2963] or slt [b4392] or mltA [b2813] or mltB [b2701] | -
AGM3PApp: N-Acetyl-D-glucosamine(anhydrous)N-Acetylmuramyl-tripeptide amidase (periplasm) | N-Acetyl-D-glucosamine(anhydrous)N-Acetylmuramyl-tripeptide + H2O -> L-alanine-D-glutamate-meso-2,6-diaminoheptanedioate + N-Acetyl-D-glucosamine(anhydrous)N-Acetylmuramic acid | periplasm | - | amiA [b2435] or amiC [b2817] or amiB [b4169] | -
3PEPTabcpp: Tripeptide (LalaDgluMdap) transport via ABC system (periplasm) | ATP [cytosol] + H2O [cytosol] + L-alanine-D-glutamate-meso-2,6-diaminoheptanedioate [periplasm] -> L-alanine-D-glutamate-meso-2,6-diaminoheptanedioate [cytosol] + ADP [cytosol] + H+ [cytosol] + Phosphate [cytosol] | several | - | mppA [b1329] and oppB [b1244] and oppC [b1245] and oppD [b1246] and oppF [b1247] | -
LADGMDH: L-alanyl-gamma-D-glutamyl-meso-diaminopimelate hydrolase | L-alanine-D-glutamate-meso-2,6-diaminoheptanedioate + H2O -> Meso-2,6-Diaminoheptanedioate + L-alanine-D-glutamate | cytosol | - | mpaA [b1326] | -
ALAGLUE: L-alanyl-gamma-glutamate epimerase | L-alanine-D-glutamate <-> L-alanine-L-glutamate | cytosol | 5.1.1.20 | ycjG [b1325] | -
LALGP: L-alanyl-gamma-L-glutamate peptidase | L-alanine-L-glutamate + H2O -> L-Alanine + L-Glutamate | cytosol | 3.4.13.18 | pepD [b0237] | -
UM3PL: UDP-N-acetylmuramate:L-alanyl-gamma-D-glutamyl-meso-diaminopimelate ligase | L-alanine-D-glutamate-meso-2,6-diaminoheptanedioate + ATP + UDP-N-acetylmuramate -> ADP + H+ + Phosphate + UDP-N-acetylmuramoyl-L-alanyl-D-gamma-glutamyl-meso-2,6-diaminopimelate | cytosol | - | mpl [b4233] | -
AGMt2pp: GlcNAc-anhMurNAc transport in via proton symport (periplasm) | N-Acetyl-D-glucosamine(anhydrous)N-Acetylmuramic acid [periplasm] + H+ [periplasm] -> N-Acetyl-D-glucosamine(anhydrous)N-Acetylmuramic acid [cytosol] + H+ [cytosol] | several | - | ampG [b0433] | -
AGMH: N-Acetyl-D-glucosamine(anhydrous)N-Acetylmuramyl beta -1,4-N-acetylglucosaminidase | N-Acetyl-D-glucosamine(anhydrous)N-Acetylmuramic acid + H2O -> N-Acetyl-D-glucosamine + 1,6-anhydrous-N-Acetylmuramate | cytosol | - | nagZ [b1107] | -
ACGAMK: N-acetylglucosamine kinase | N-Acetyl-D-glucosamine + ATP -> N-Acetyl-D-glucosamine 6-phosphate + ADP + H+ | cytosol | 2.7.1.59 | nagK [b1119] | -
ANHMK: 1,6-anhydrous-N-Acetylmuramate kinase | 1,6-anhydrous-N-Acetylmuramate + ATP + H2O -> N-acetylmuramate 6-phosphate + ADP + H+ | cytosol | - | anmK [b1640] | -
AGM3Pt2pp: GlcNAc-anhMurNAc tripeptide transport in via proton symport (periplasm) | N-Acetyl-D-glucosamine(anhydrous)N-Acetylmuramyl-tripeptide [periplasm] + H+ [periplasm] -> N-Acetyl-D-glucosamine(anhydrous)N-Acetylmuramyl-tripeptide [cytosol] + H+ [cytosol] | several | - | ampG [b0433] | -
AGM3PA: N-Acetyl-D-glucosamine(anhydrous)N-Acetylmuramyl-tripeptide amidase | N-Acetyl-D-glucosamine(anhydrous)N-Acetylmuramyl-tripeptide + H2O -> L-alanine-D-glutamate-meso-2,6-diaminoheptanedioate + N-Acetyl-D-glucosamine(anhydrous)N-Acetylmuramic acid | cytosol | - | ampD [b0110] | -
AGM3PH: N-Acetyl-D-glucosamine(anhydrous)N-Acetylmuramyl-tripeptide beta -1,4-N-acetylglucosaminidase | N-Acetyl-D-glucosamine(anhydrous)N-Acetylmuramyl-tripeptide + H2O -> N-Acetyl-D-glucosamine + 1,6-anhydrous-N-Acetylmuramyl-tripeptide | cytosol | - | nagZ [b1107] | -
AM3PA: Anhydrous-N-Acetylmuramyl-tripeptide amidase | 1,6-anhydrous-N-Acetylmuramyl-tripeptide + H2O -> L-alanine-D-glutamate-meso-2,6-diaminoheptanedioate + 1,6-anhydrous-N-Acetylmuramate | cytosol | - | ampD [b0110] | -
AGM4PApp: N-Acetyl-D-glucosamine(anhydrous)N-Acetylmuramyl-tetrapeptide amidase (periplasm) | N-Acetyl-D-glucosamine(anhydrous)N-Acetylmuramyl-tetrapeptide + H2O -> L-alanine-D-glutamate-meso-2,6-diaminoheptanedioate-D-alanine + N-Acetyl-D-glucosamine(anhydrous)N-Acetylmuramic acid | periplasm | - | amiA [b2435] or amiC [b2817] or amiB [b4169] | -
4PCPpp: Tetrapeptide L,D-carboxypeptidase (periplasm) | L-alanine-D-glutamate-meso-2,6-diaminoheptanedioate-D-alanine + H2O -> L-alanine-D-glutamate-meso-2,6-diaminoheptanedioate + D-Alanine | periplasm | - | - | -
4PEPTabcpp: Tetrapeptide (LalaDgluMdapDala) transport via ABC system (periplasm) | ATP [cytosol] + H2O [cytosol] + L-alanine-D-glutamate-meso-2,6-diaminoheptanedioate-D-alanine [periplasm] -> L-alanine-D-glutamate-meso-2,6-diaminoheptanedioate-D-alanine [cytosol] + ADP [cytosol] + H+ [cytosol] + Phosphate [cytosol] | several | - | oppA [b1243] and oppB [b1244] and oppC [b1245] and oppD [b1246] and oppF [b1247] | -
4PCP: Tetrapeptide L,D-carboxypeptidase | L-alanine-D-glutamate-meso-2,6-diaminoheptanedioate-D-alanine + H2O -> L-alanine-D-glutamate-meso-2,6-diaminoheptanedioate + D-Alanine | cytosol | - | ldcA [b1192] | -
UM4PL: UDP-N-acetylmuramate:L-alanyl-gamma-D-glutamyl-meso-diaminopimelate-D-alanine ligase | L-alanine-D-glutamate-meso-2,6-diaminoheptanedioate-D-alanine + ATP + UDP-N-acetylmuramate -> ADP + H+ + Phosphate + UDP-N-acetylmuramoyl-L-alanyl-D-gamma-glutamyl-meso-2,6-diaminopimelate-D-alanine | cytosol | - | mpl [b4233] | -
UM4PCP: UDP-N-acetylmuramoyl-L-alanyl-D-gamma-glutamyl-meso-2,6-diaminopimelate-D-alanine L,D-carboxypeptidase | H2O + UDP-N-acetylmuramoyl-L-alanyl-D-gamma-glutamyl-meso-2,6-diaminopimelate-D-alanine -> D-Alanine + UDP-N-acetylmuramoyl-L-alanyl-D-gamma-glutamyl-meso-2,6-diaminopimelate | cytosol | - | ldcA [b1192] | -
AGM4PCPpp: N-Acetyl-D-glucosamine(anhydrous)N-Acetylmuramyl-tetrapeptide L,D-carboxypeptidase (periplasmic) | N-Acetyl-D-glucosamine(anhydrous)N-Acetylmuramyl-tetrapeptide + H2O -> D-Alanine + N-Acetyl-D-glucosamine(anhydrous)N-Acetylmuramyl-tripeptide | periplasm | - | - | -
AGM4Pt2pp: GlcNAc-anhMurNAc tetrapeptide transport in via proton symport (periplasm) | N-Acetyl-D-glucosamine(anhydrous)N-Acetylmuramyl-tetrapeptide [periplasm] + H+ [periplasm] -> N-Acetyl-D-glucosamine(anhydrous)N-Acetylmuramyl-tetrapeptide [cytosol] + H+ [cytosol] | several | - | ampG [b0433] | -
AGM4PA: N-Acetyl-D-glucosamine(anhydrous)N-Acetylmuramyl-tetrapeptide amidase | N-Acetyl-D-glucosamine(anhydrous)N-Acetylmuramyl-tetrapeptide + H2O -> L-alanine-D-glutamate-meso-2,6-diaminoheptanedioate-D-alanine + N-Acetyl-D-glucosamine(anhydrous)N-Acetylmuramic acid | cytosol | - | ampD [b0110] | -
AGM4PCP: N-Acetyl-D-glucosamine(anhydrous)N-Acetylmuramyl-tetrapeptide L,D-carboxypeptidase | N-Acetyl-D-glucosamine(anhydrous)N-Acetylmuramyl-tetrapeptide + H2O -> D-Alanine + N-Acetyl-D-glucosamine(anhydrous)N-Acetylmuramyl-tripeptide | cytosol | - | ldcA [b1192] | -
AGM4PH: N-Acetyl-D-glucosamine(anhydrous)N-Acetylmuramyl-tetrapeptide beta -1,4-N-acetylglucosaminidase | N-Acetyl-D-glucosamine(anhydrous)N-Acetylmuramyl-tetrapeptide + H2O -> N-Acetyl-D-glucosamine + 1,6-anhydrous-N-Acetylmuramyl-tetrapeptide | cytosol | - | nagZ [b1107] | -
AM4PA: Anhydrous-N-Acetylmuramyl-tetrapeptide amidase | 1,6-anhydrous-N-Acetylmuramyl-tetrapeptide + H2O -> L-alanine-D-glutamate-meso-2,6-diaminoheptanedioate-D-alanine + 1,6-anhydrous-N-Acetylmuramate | cytosol | - | ampD [b0110] | -
AM4PCP: Anhydrous-N-Acetylmuramyl-tetrapeptide L,D-carboxypeptidase | 1,6-anhydrous-N-Acetylmuramyl-tetrapeptide + H2O -> D-Alanine + 1,6-anhydrous-N-Acetylmuramyl-tripeptide | cytosol | - | ldcA [b1192] | -
MDDEP3pp: Murein D,D-endopeptidase (murein5px4p) (periplasm) | H2O + Two disacharide linked murein units, pentapeptide crosslinked tetrapeptide (A2pm->D-ala) (middle of chain) -> Two linked disacharide pentapeptide and tetrapeptide murein units (uncrosslinked, middle of chain) | periplasm | - | dacB [b3182] or mepA [b2328] or pbpG [b2134] | -
MDDEP4pp: Murein D,D-endopeptidase (murein4px4px4p) (periplasm) | H2O + Three disacharide linked murein units (tetrapeptide crosslinked tetrapeptide (A2pm->D-ala) & tetrapeptide corsslinked tetrapeptide (A2pm->D-ala)) (middle of chain) -> Three disacharide linked murein units (tetrapeptide crosslinked tetrapeptide (A2pm->D-ala), one uncrosslinked tetrapaptide) (middle of chain) | periplasm | - | dacB [b3182] or mepA [b2328] or pbpG [b2134] | -
MLTGY4pp: Murein lytic transglycosylase (murein4px4p4p) (periplasm) | Three disacharide linked murein units (tetrapeptide crosslinked tetrapeptide (A2pm->D-ala), one uncrosslinked tetrapaptide) (middle of chain) -> N-Acetyl-D-glucosamine(anhydrous)N-Acetylmuramyl-tetrapeptide + Two disacharide linked murein units, tetrapeptide corsslinked tetrapeptide (A2pm->D-ala) (middle of chain) | periplasm | - | mltB [b2701] or emtA [b1193] or mltC [b2963] or mltF [b2558] or slt [b4392] or mltA [b2813] | -
MDDEP1pp: Murein D,D-endopeptidase (murein4px4p) (periplasm) | H2O + Two disacharide linked murein units, tetrapeptide corsslinked tetrapeptide (A2pm->D-ala) (middle of chain) -> Two linked disacharide tetrapeptide murein units (uncrosslinked, middle of chain) | periplasm | - | dacB [b3182] or mepA [b2328] or pbpG [b2134] | -
MLTGY1pp: Murein lytic transglycosylase (murein4p4p) (periplasm) | Two linked disacharide tetrapeptide murein units (uncrosslinked, middle of chain) -> 2 N-Acetyl-D-glucosamine(anhydrous)N-Acetylmuramyl-tetrapeptide | periplasm | - | mltF [b2558] or mltC [b2963] or slt [b4392] or mltA [b2813] or mltB [b2701] or emtA [b1193] | -
MLDEP1pp: Murein L,D-endopeptidase (murein3px3p) (periplasm) | H2O + Two disacharide linked murein units, tripeptide crosslinked tripeptide (A2pm->A2pm) (middle of chain) -> Two linked disacharide tripeptide murein units (uncrosslinked, middle of chain) | periplasm | - | - | -
MLTGY3pp: Murein lytic transglycosylase (murein3p3p) (periplasm) | Two linked disacharide tripeptide murein units (uncrosslinked, middle of chain) -> 2 N-Acetyl-D-glucosamine(anhydrous)N-Acetylmuramyl-tripeptide | periplasm | - | emtA [b1193] or mltC [b2963] or mltF [b2558] or slt [b4392] or mltA [b2813] or mltB [b2701] | -
MLDEP2pp: Murein L,D-endopeptidase (murein5px3p) (periplasm) | H2O + Two disacharide linked murein units, pentapeptide corsslinked tripeptide (A2pm->A2pm) (middle of chain) -> Two linked disacharide pentapeptide and tripeptide murein units (uncrosslinked, middle of chain) | periplasm | - | - | -

Genes: mppA, oppB, oppC, oppD, oppF, ldcA, oppA, nagK, ampD, amiA, amiC, amiB, nagZ, ampG, ddpX, ycjG, anmK, mpaA, pepD, dacB, mepA, pbpG, mltF, mltC, slt, mltA, mltB, emtA, mpl